Pathway: Nitrogen cycle - Evansella cellulosilytica
KEGG pathway bco01310
Organism: Evansella cellulosilytica (Prokaryotes > Bacteria > Bacilli > Evansella)
Derived from the reference map by orthology, which does not show that the pathway is active here.
Class: Pathway map

This map is essentially the same as map00910 Nitrogen metabolism, but an emphasis here is how chemical compounds are transformed as a biogeochemical cycle and how different microorganisms are involved in specific transformation processes represented by KEGG module M numbers. They include: nitrogen fixation of converting atmospheric nitrogen to ammonia by diazotrophs, such as Rhizobium and Klebsiella, nitrification or oxidation of ammonia to nitrite and nitrate by denitrifying bacteria, such as Nitrosospira, denitrification or reduction of nitrate ultimately to molecular nitrogen by denitrifying bacteria, such as Pseudomonas, dissimilatory nitrate reduction from nitrate to ammonia by many bacteria including Enterobacteria, and annamox or anaerobic ammonium oxidation for conversion of nitrite and ammonium ion directly to molecular nitrogen by certain Planctomycetota. In the nitrogen cycle, eukaryotes are involved only in the energy-consuming assimilatory nitrate reduction. More details of organism groups responsible for each transformation step can be viewed from Taxonomy mapping.

## Assimilatory nitrate reduction, nitrate => ammonia (module M00531, complete in this genome)
(1) Nitrate => Nitrite. Nitrite + Acceptor + H2O <=> Nitrate + Reduced acceptor (R00798, EC 1.7.99.-). Catalysed by assimilatory nitrate reductase catalytic subunit: Bcell_0874, Bcell_2934.
(2) Nitrite => Ammonia. Ammonia + 2 H2O + 6 Oxidized ferredoxin <=> Nitrite + 6 Reduced ferredoxin + 6 H+ (R00790, EC 1.7.7.1). Catalysed by ferredoxin-nitrite reductase: Bcell_3351. Alternatively: Ammonia + 3 NAD+ + 2 H2O <=> Nitrite + 3 NADH + 3 H+ (R00787, EC 1.7.1.4). Catalysed by nitrite reductase [NAD(P)H] small subunit: Bcell_0248, Bcell_0873; nitrite reductase [NAD(P)H] large subunit: Bcell_0247. Alternatively: Ammonia + 3 NADP+ + 2 H2O <=> Nitrite + 3 NADPH + 3 H+ (R00789, EC 1.7.1.4). Catalysed by nitrite reductase [NAD(P)H] small subunit: Bcell_0248, Bcell_0873; nitrite reductase [NAD(P)H] large subunit: Bcell_0247.

## Modules complete in this genome
Assimilatory nitrate reduction, nitrate => ammonia (M00531)
